One subsystem of 1316414.3 (emmamglass/PATHGENN), a genome-scale metabolic model of Enterococcus sp. HSIEG1: 4 reactions and 7 genes.
The model file names no subsystems; reactions are grouped by the subsystem or pathway that their identifiers have in BiGG, VMH, KEGG or MetaCyc, so a group may be only a fragment of its pathway.
Identifiers like ega:AL523_06705 are KEGG genes, often of other species, which seem to stand in for this genome's matching genes.

- NADP + Isocitrate => NADPH + CO2 + 2-Oxoglutarate in the cytosol. Isocitrate Dehydrogenase (Nadp+) (EC 1.1.1.42), encoded by ega:AL523_06705 or ecas:ECBG_01451.
- ATP + L-Glutamate + L-Cysteine => gamma-Glutamylcysteine + ADP + Phosphate + H+ in the cytosol. Gamma-Glutamylcysteine Synthetase (EC 6.3.2.2), encoded by ega:AL523_06650.
- Oxidized glutathione + NADPH + H+ <=> NADP + 2 GSH in the cytosol. Glutathione Reductase (Nadph) (EC 1.6.4.2, 1.8.1.7), encoded by llm:llmg_2331 or ecas:ECBG_02998 or egv:EGCR1_05655.
- H2O2 + 2 GSH => 2 H2O + Oxidized glutathione in the cytosol. GLUTATHIONE PEROXIDASE 6 (EC 1.11.1.9), encoded by ega:AL523_14965.

Genes: ega:AL523_06705, ecas:ECBG_01451, llm:llmg_2331, ecas:ECBG_02998, egv:EGCR1_05655, ega:AL523_06650, ega:AL523_14965

Subsystem: Glutathione metabolism